Pathway: Metabolic pathways - Varroa destructor (honeybee mite) (part 7 of 9)
KEGG pathway vde01100
Organism: Varroa destructor (honeybee mite) (Eukaryotes > Animals > other Arthropods > Chelicerates)
The steps and any description are KEGG's general ones. This genome's genes are matched to them by orthology.

[Further reactions]
  2-Polyprenyl-6-methoxyphenol <=> 2-Polyprenyl-6-methoxy-1,4-benzoquinone. 2-Polyprenyl-6-methoxyphenol + Oxygen <=> 2-Polyprenyl-6-methoxy-1,4-benzoquinone + H2O (R08773, EC 1.14.13.-). Catalysed by 4-hydroxy-3-polyprenylbenzoate 5-hydroxylase / 2-methoxy-6-polyprenylphenol 4-hydroxylase: Coq6.
  2-Polyprenyl-6-methoxy-1,4-benzoquinone <=> 2-Polyprenyl-3-methyl-6-methoxy-1,4-benzoquinone. 2-Polyprenyl-6-methoxy-1,4-benzoquinone + S-Adenosyl-L-methionine <=> 2-Polyprenyl-3-methyl-6-methoxy-1,4-benzoquinone + S-Adenosyl-L-homocysteine (R08774). Catalysed by 2-methoxy-6-polyprenyl-1,4-benzoquinol methylase: Coq5.
  2-Polyprenyl-3-methyl-6-methoxy-1,4-benzoquinone <=> 2-Polyprenyl-3-methyl-5-hydroxy-6-methoxy-1,4-benzoquinone. 2-Polyprenyl-3-methyl-6-methoxy-1,4-benzoquinone + Reduced acceptor + Oxygen <=> 2-Polyprenyl-3-methyl-5-hydroxy-6-methoxy-1,4-benzoquinone + Acceptor + H2O (R08775, EC 1.14.13.-). Catalysed by 3-demethoxyubiquinol 3-hydroxylase: Coq7.
  Sucrose <=> D-Glucose + D-Fructose. Sucrose + H2O <=> D-Fructose + D-Glucose (R00801, EC 3.2.1.20). Catalysed by lysosomal alpha-glucosidase: 111248006, 111251269, 111254734.
  D-Glucuronolactone <=> D-Glucarate. D-Glucuronolactone + NAD+ + 2 H2O <=> D-Glucarate + NADH + H+ (R02957, EC 1.2.1.3). Catalysed by aldehyde dehydrogenase (NAD+): 111246401, 111251881, Aldh; aldehyde dehydrogenase family 7 member A1: Aldh7A1.
  L-Arabitol <=> L-Arabinose. L-Arabitol + NAD+ <=> L-Arabinose + NADH + H+ (R01758, EC 1.1.1.21). Catalysed by aldehyde reductase: 111255263.
  L-Arabitol <=> L-Arabinose. L-Arabitol + NADP+ <=> L-Arabinose + NADPH + H+ (R01759, EC 1.1.1.21). Catalysed by aldehyde reductase: 111255263.
  (GlcNAc)3 (Man)3 (Asn)1 <=> (GlcNAc)3 (LFuc)1 (Man)3 (Asn)1. GDP-L-fucose + G00014 <=> GDP + G10770 (R09319, EC 2.4.1.68). Catalysed by glycoprotein 6-alpha-L-fucosyltransferase: 111243160, 111251962.
  (Gal)1 (GlcNAc)3 (LFuc)1 (Man)3 (Asn)1 <=> (Gal)1 (GlcNAc)2 (LFuc)1 (Man)3 (Asn)1. G13057 + H2O <=> N-Acetyl-D-glucosamine + G13058 (R09323, EC 3.2.1.52). Catalysed by hexosaminidase: 111251019, 111254613, 111254860.
  (Gal)1 (GlcNAc)2 (LFuc)1 (Man)3 (Asn)1 <=> (Gal)1 (GlcNAc)2 (LFuc)2 (Man)3 (Asn)1. GDP-L-fucose + G13058 <=> GDP + G13059 (R09324, EC 2.4.1.-). Catalysed by alpha-1,3-fucosyltransferase: 111243564.
  (GlcNAc)3 (LFuc)1 (Man)3 (Asn)1 <=> (GlcNAc)3 (LFuc)2 (Man)3. GDP-L-fucose + G10770 <=> GDP + G05477 (R11318, EC 2.4.1.214). Catalysed by glycoprotein 3-alpha-L-fucosyltransferase: 111246813.
  (GlcNAc)4 (Man)3 (Xyl)1 (Asn)1 <=> (GlcNAc)4 (LFuc)1 (Man)3 (Xyl)1 (Asn)1. GDP-L-fucose + G00179 <=> GDP + G13056 (R09318, EC 2.4.1.214). Catalysed by glycoprotein 3-alpha-L-fucosyltransferase: 111246813.
  Indole-3-acetaldehyde <=> Indole-3-acetate. Indole-3-acetaldehyde + NAD+ + H2O <=> Indole-3-acetate + NADH + H+ (R02678, EC 1.2.1.3). Catalysed by aldehyde dehydrogenase (NAD+): 111246401, 111251881, Aldh; aldehyde dehydrogenase family 7 member A1: Aldh7A1.
  3,4-Dihydroxyphenylacetaldehyde <=> 3,4-Dihydroxyphenylacetate. 3,4-Dihydroxyphenylacetaldehyde + NAD+ + H2O <=> 3,4-Dihydroxyphenylacetate + NADH + H+ (R03300, EC 1.2.1.5). Catalysed by aldehyde dehydrogenase (NAD(P)+): 111246402.
  3,4-Dihydroxyphenylacetaldehyde <=> 3,4-Dihydroxyphenylacetate. 3,4-Dihydroxyphenylacetaldehyde + NADP+ + H2O <=> 3,4-Dihydroxyphenylacetate + NADPH + H+ (R03302, EC 1.2.1.5). Catalysed by aldehyde dehydrogenase (NAD(P)+): 111246402.
  L-Formylkynurenine <=> Formylanthranilate. L-Formylkynurenine + H2O <=> Formylanthranilate + L-Alanine (R03936, EC 3.7.1.3). Catalysed by kynureninase: 111246337.
  Formylanthranilate <=> Anthranilate. Formylanthranilate + H2O <=> Formate + Anthranilate (R00988, EC 3.5.1.9). Catalysed by arylformamidase: 111246990, 111247566.
  Anthranilate <=> L-Kynurenine. L-Kynurenine + H2O <=> Anthranilate + L-Alanine (R00987, EC 3.7.1.3). Catalysed by kynureninase: 111246337.
  L-Kynurenine <=> 4-(2-Aminophenyl)-2,4-dioxobutanoate. L-Kynurenine + 2-Oxoglutarate <=> 4-(2-Aminophenyl)-2,4-dioxobutanoate + L-Glutamate (R01956, EC 2.6.1.7). Catalysed by kynurenine---oxoglutarate transaminase / cysteine-S-conjugate beta-lyase / glutamine---phenylpyruvate transaminase: Kyat.
  3-Hydroxyanthranilate <=> Cinnavalininate. 2 3-Hydroxyanthranilate + 4 Oxygen <=> Cinnavalininate + 2 Superoxide + 2 Hydrogen peroxide + 2 H+ (R02670, EC 1.11.1.6). Catalysed by catalase: 111250508.
  Nicotinate D-ribonucleotide <=> Nicotinate. Nicotinate D-ribonucleotide + Diphosphate + ADP + Orthophosphate <=> Nicotinate + 5-Phospho-alpha-D-ribose 1-diphosphate + ATP + H2O + H+ (R01724, EC 6.3.4.21). Catalysed by nicotinate phosphoribosyltransferase: Naprt (111246431).
  Nicotinamide <=> 1-Methylnicotinamide. S-Adenosyl-L-methionine + Nicotinamide + H+ <=> S-Adenosyl-L-homocysteine + 1-Methylnicotinamide (R01269, EC 2.1.1.1). Catalysed by nicotinamide N-methyltransferase: 111252041.
  Nicotinate D-ribonucleotide <=> Nicotinate D-ribonucleoside. Nicotinate D-ribonucleotide + H2O <=> Nicotinate D-ribonucleoside + Orthophosphate (R03346, EC 3.1.3.5). Catalysed by 5'-nucleotidase: 111244180, Nt5b; 5'-nucleotidase: 111244297.
  Nicotinate D-ribonucleoside <=> Nicotinate. Nicotinate D-ribonucleoside + Orthophosphate <=> Nicotinate + alpha-D-Ribose 1-phosphate + H+ (R02295, EC 2.4.2.1). Catalysed by purine-nucleoside phosphorylase: 111244127, 111245282.
  Nicotinate D-ribonucleotide <=> Nicotinate D-ribonucleoside. Nicotinate D-ribonucleotide + ADP <=> Nicotinate D-ribonucleoside + ATP (R03347, EC 2.7.1.173). Catalysed by nicotinamide/nicotinate riboside kinase: 111246178.
  NAD+ <=> Nicotinamide. NAD+ + H2O <=> Nicotinamide + ADP-ribose (R00102, EC 3.2.2.6). Catalysed by NAD(+) hydrolase SARM1: 111253252.
  NAD+ <=> NADP+. ATP + NAD+ <=> ADP + NADP+ (R00104, EC 2.7.1.23). Catalysed by NAD+ kinase: 111249078.
  NAD+ <=> Nicotinamide. NAD+ + Histone N6-acetyl-L-lysine + H2O <=> Nicotinamide + Histone-L-lysine + O-Acetyl-ADP-ribose + H+ (R10633, EC 2.3.1.286). Catalysed by NAD-dependent protein deacetylase sirtuin 1: Sirt1 (111250512); NAD-dependent protein deacetylase sirtuin 2: Sirt2 (111243162); NAD-dependent protein deacetylase sirtuin 5: Sirt4 (111245240); NAD-dependent protein deacetylase sirtuin 6: Sirt6 (111253842).
  NAD+ <=> Nicotinamide. NAD+ + Protein N6-acetyl-L-lysine + H2O <=> Nicotinamide + Protein lysine + O-Acetyl-ADP-ribose + H+ (R10634, EC 2.3.1.286). Catalysed by NAD-dependent protein deacetylase sirtuin 1: Sirt1; NAD-dependent protein deacetylase sirtuin 2: Sirt2; NAD-dependent protein deacetylase sirtuin 5: Sirt4; NAD-dependent protein deacetylase sirtuin 6: Sirt6.
  dGDP <=> dGTP. dGTP + Pyruvate <=> dGDP + Phosphoenolpyruvate (R01858, EC 2.7.1.40). Catalysed by pyruvate kinase: 111254575.
  dGDP <=> dGMP. ATP + dGMP <=> ADP + dGDP (R02090, EC 2.7.4.8). Catalysed by guanylate kinase: 111255208.
  dCDP <=> dCMP. ATP + dCMP <=> ADP + dCDP (R01665, EC 2.7.4.14). Catalysed by UMP-CMP kinase: 111243996.
  dCDP <=> dCMP. dCDP + H2O <=> dCMP + Orthophosphate (R01667, EC 3.6.1.12). Catalysed by dCTP diphosphatase: 111246886.
  Links Enzyme N6-(lipoyl)lysine + 4-Methyl-2-oxopentanoate and [Dihydrolipoyllysine-residue (2-methylpropanoyl)transferase] S-(3-methylbutanoyl)dihydrolipoyllysine. 4-Methyl-2-oxopentanoate + Enzyme N6-(lipoyl)lysine <=> [Dihydrolipoyllysine-residue (2-methylpropanoyl)transferase] S-(3-methylbutanoyl)dihydrolipoyllysine + CO2 (R01702, EC 1.2.4.4). Catalysed by 2-oxoisovalerate dehydrogenase E1 component subunit alpha: BckdhA, 111244836; 2-oxoisovalerate dehydrogenase E1 component subunit beta: BckdhB.
  4-Aminobutanoate <=> Homocarnosine. Homocarnosine + H2O <=> 4-Aminobutanoate + L-Histidine (R01992, EC 3.4.13.18). Catalysed by cytosolic nonspecific dipeptidase: 111245322.
  Pyridoxal phosphate <=> Pyridoxamine phosphate. Pyridoxamine phosphate + H2O + Oxygen <=> Pyridoxal phosphate + Ammonia + Hydrogen peroxide (R00277, EC 1.4.3.5). Catalysed by pyridoxamine 5'-phosphate oxidase: 111255580.
  Pyridoxamine phosphate <=> Pyridoxamine. ATP + Pyridoxamine <=> ADP + Pyridoxamine phosphate (R02493, EC 2.7.1.35). Catalysed by pyridoxine kinase: Pdxk.
  Pyridoxamine phosphate <=> Pyridoxamine. Pyridoxamine + Orthophosphate <=> Pyridoxamine phosphate + H2O (R02494, EC 3.1.3.74). Catalysed by pyridoxal phosphate phosphatase PHOSPHO2: 111245942.
  D-Gluconic acid <=> D-Glucono-1,5-lactone. D-Glucono-1,5-lactone + H2O <=> D-Gluconic acid (R01519, EC 3.1.1.17). Catalysed by gluconolactonase: 111245719, 111251286, 111252137.
  Tryptamine <=> Indole-3-acetaldehyde. Tryptamine + H2O + Oxygen <=> Indole-3-acetaldehyde + Ammonia + Hydrogen peroxide (R02173, EC 1.4.3.4). Catalysed by monoamine oxidase: 111245961, 111253414.
  Androstenedione <=> 5alpha-Androstane-3,17-dione. 5alpha-Androstane-3,17-dione + NADP+ <=> Androstenedione + NADPH + H+ (R10242, EC 1.3.1.22). Catalysed by 3-oxo-5-alpha-steroid 4-dehydrogenase 3 / polyprenol reductase: 111243623.
  Androsterone <=> 5alpha-Androstane-3,17-dione. Androsterone + NAD+ <=> 5alpha-Androstane-3,17-dione + NADH + H+ (R02476, EC 1.1.1.-). Catalysed by 11-cis-retinol dehydrogenase / 3alpha-hydroxysteroid dehydrogenase: 111247750.
  Estrone <=> Estradiol-17beta. Estradiol-17beta + NAD+ <=> Estrone + NADH + H+ (R02352, EC 1.1.1.62). Catalysed by 17beta-estradiol 17-dehydrogenase / very-long-chain 3-oxoacyl-CoA reductase: 111245920; 17beta-estradiol 17-dehydrogenase / 3alpha(17beta)-hydroxysteroid dehydrogenase (NAD+) / 3-oxoacyl-[acyl-carrier protein] reductase alpha subunit: 111244645.
  Estriol <=> 16alpha-Hydroxyestrone. Estriol + NAD+ <=> 16alpha-Hydroxyestrone + NADH + H+ (R04681, EC 1.1.1.62). Catalysed by 17beta-estradiol 17-dehydrogenase / very-long-chain 3-oxoacyl-CoA reductase: 111245920; 17beta-estradiol 17-dehydrogenase / 3alpha(17beta)-hydroxysteroid dehydrogenase (NAD+) / 3-oxoacyl-[acyl-carrier protein] reductase alpha subunit: 111244645.
  Estriol <=> 16alpha-Hydroxyestrone. Estriol + NADP+ <=> 16alpha-Hydroxyestrone + NADPH + H+ (R04682, EC 1.1.1.62). Catalysed by 17beta-estradiol 17-dehydrogenase / very-long-chain 3-oxoacyl-CoA reductase: 111245920; 17beta-estradiol 17-dehydrogenase / 3alpha(17beta)-hydroxysteroid dehydrogenase (NAD+) / 3-oxoacyl-[acyl-carrier protein] reductase alpha subunit: 111244645.
  Estrone <=> Estradiol-17beta. Estradiol-17beta + NADP+ <=> Estrone + NADPH + H+ (R02353, EC 1.1.1.62). Catalysed by 17beta-estradiol 17-dehydrogenase / very-long-chain 3-oxoacyl-CoA reductase: 111245920; 17beta-estradiol 17-dehydrogenase / 3alpha(17beta)-hydroxysteroid dehydrogenase (NAD+) / 3-oxoacyl-[acyl-carrier protein] reductase alpha subunit: 111244645.
  Estrone <=> 16alpha-Hydroxyestrone. Estrone + H+ + Oxygen + NADPH <=> 16alpha-Hydroxyestrone + NADP+ + H2O (R02356, EC 1.14.14.1). Catalysed by cytochrome P450 family 3 subfamily A: 111246682, 111247963, 111251253.
  Thymidine <=> dTMP. ATP + Thymidine <=> ADP + dTMP (R01567, EC 2.7.1.145, 2.7.1.21). Catalysed by thymidine kinase: 111243261; deoxynucleoside kinase: 111249878, 111253427.
  dTMP <=> dTDP. dTDP + H2O <=> dTMP + Orthophosphate (R02092, EC 3.6.1.5). Catalysed by apyrase: 111251791.
  dTDP <=> dTTP. dTTP + H2O <=> dTDP + Orthophosphate (R02095, EC 3.6.1.5). Catalysed by apyrase: 111251791.
  Thymidine <=> dTMP. dTMP + H2O <=> Thymidine + Orthophosphate (R01569, EC 3.1.3.5). Catalysed by 5'-nucleotidase: 111244180, Nt5b; 5'-nucleotidase: 111244297.
  Biotin <=> Biotinyl-5'-AMP. ATP + Biotin <=> Diphosphate + Biotinyl-5'-AMP (R01074, EC 6.3.4.10, 6.3.4.11, 6.3.4.15, 6.3.4.9). Catalysed by biotin---protein ligase: Hcs (111247532).
  Biotinyl-5'-AMP <=> Holo-[carboxylase]. Biotinyl-5'-AMP + Apo-[carboxylase] <=> AMP + Holo-[carboxylase] (R05145, EC 6.3.4.10, 6.3.4.11, 6.3.4.15, 6.3.4.9). Catalysed by biotin---protein ligase: Hcs.
  Urea <=> HCO3-. Urea + 2 H2O <=> HCO3- + 2 Ammonia (R13420, EC 3.5.1.5). Catalysed by urease: 111244596.
  HCO3- <=> CO2. HCO3- + H+ <=> CO2 + H2O (R10092, EC 4.2.1.1). Catalysed by carbonic anhydrase: 111248279, 111251933, 111252635; carbonic anhydrase 2: 111251595.
  Starch <=> Dextrin. Starch <=> Dextrin + Maltose (R02112, EC 3.2.1.1). Catalysed by alpha-amylase: 111253787.
  Maltodextrin <=> Maltose. Maltodextrin + H2O <=> Maltose (R11262, EC 3.2.1.1). Catalysed by alpha-amylase: 111253787.
  Maltose <=> D-Glucose. Maltose + H2O <=> 2 D-Glucose (R00028, EC 3.2.1.20). Catalysed by lysosomal alpha-glucosidase: 111248006, 111251269, 111254734.
  S-Adenosyl-L-homocysteine <=> S-Adenosyl-L-methionine. S-Adenosyl-L-methionine + Glycine <=> S-Adenosyl-L-homocysteine + Sarcosine (R00367, EC 2.1.1.20). Catalysed by glycine N-methyltransferase: Gnmt (111253606).
  6-Pyruvoyltetrahydropterin <=> 6-Lactoyl-5,6,7,8-tetrahydropterin. 6-Lactoyl-5,6,7,8-tetrahydropterin + NADP+ <=> 6-Pyruvoyltetrahydropterin + NADPH + H+ (R04285, EC 1.1.1.184, 1.1.1.21). Catalysed by aldehyde reductase: 111255263; carbonyl reductase 1: 111250985, 111251180, 111252026.
  6-Lactoyl-5,6,7,8-tetrahydropterin <=> Tetrahydrobiopterin. Tetrahydrobiopterin + NADP+ <=> 6-Lactoyl-5,6,7,8-tetrahydropterin + NADPH + H+ (R01813, EC 1.1.1.153). Catalysed by sepiapterin reductase: 111249680.
  Tetrahydrobiopterin <=> Dihydrobiopterin. Dihydrobiopterin + NADH + H+ <=> Tetrahydrobiopterin + NAD+ (R01793, EC 1.5.1.34). Catalysed by dihydropteridine reductase: Dhpr (111251992).
  7,8-Dihydrobiopterin <=> Sepiapterin. 7,8-Dihydrobiopterin + NADP+ <=> Sepiapterin + NADPH + H+ (R02975, EC 1.1.1.153, 1.1.1.184). Catalysed by sepiapterin reductase: 111249680; carbonyl reductase 1: 111250985, 111251180, 111252026.
  Tetrahydrobiopterin <=> Dihydrobiopterin. Dihydrobiopterin + NADPH + H+ <=> Tetrahydrobiopterin + NADP+ (R01794, EC 1.5.1.34). Catalysed by dihydropteridine reductase: Dhpr.
  Tetrahydrobiopterin <=> 4a-Hydroxytetrahydrobiopterin. L-Phenylalanine + Tetrahydrobiopterin + Oxygen <=> L-Tyrosine + 4a-Hydroxytetrahydrobiopterin (R07211, EC 1.14.16.1). Catalysed by phenylalanine-4-hydroxylase: Hn.
  4a-Hydroxytetrahydrobiopterin <=> Dihydrobiopterin. 4a-Hydroxytetrahydrobiopterin <=> Dihydrobiopterin + H2O (R04734, EC 4.2.1.96). Catalysed by 4a-hydroxytetrahydrobiopterin dehydratase: 111248672, 111250833.
  Tetrahydrobiopterin <=> 4a-Hydroxytetrahydrobiopterin. L-Tyrosine + Tetrahydrobiopterin + Oxygen <=> 3,4-Dihydroxy-L-phenylalanine + 4a-Hydroxytetrahydrobiopterin (R07212, EC 1.14.16.2). Catalysed by tyrosine 3-monooxygenase: 111252586.
  Tetrahydrobiopterin <=> 4a-Hydroxytetrahydrobiopterin. L-Tryptophan + Tetrahydrobiopterin + Oxygen <=> 5-Hydroxy-L-tryptophan + 4a-Hydroxytetrahydrobiopterin (R07213, EC 1.14.16.4). Catalysed by tryptophan 5-monooxygenase: 111248677.
  Tetrahydrobiopterin <=> 6-(1'-Hydroxy-2'-oxopropyl)-tetrahydropterin. Tetrahydrobiopterin + NADP+ <=> 6-(1'-Hydroxy-2'-oxopropyl)-tetrahydropterin + NADPH + H+ (R11764, EC 1.1.1.21). Catalysed by aldehyde reductase: 111255263.
  6-(1'-Hydroxy-2'-oxopropyl)-tetrahydropterin <=> 6-Pyruvoyltetrahydropterin. 6-(1'-Hydroxy-2'-oxopropyl)-tetrahydropterin + NADP+ <=> 6-Pyruvoyltetrahydropterin + NADPH + H+ (R11763, EC 1.1.1.153). Catalysed by sepiapterin reductase: 111249680.
  Tetrahydrobiopterin <=> 7,8-Dihydrobiopterin. Tetrahydrobiopterin + NADP+ <=> 7,8-Dihydrobiopterin + NADPH + H+ (R11765, EC 1.5.1.3). Catalysed by dihydrofolate reductase: Dhfr.
  Tyramine <=> 4-Hydroxyphenylacetaldehyde. Tyramine + H2O + Oxygen <=> 4-Hydroxyphenylacetaldehyde + Ammonia + Hydrogen peroxide (R02382, EC 1.4.3.4). Catalysed by monoamine oxidase: 111245961, 111253414.
  Very-long-chain acyl-CoA <=> Very-long-chain trans-2,3-dehydroacyl-CoA. Very-long-chain acyl-CoA + NADP+ <=> Very-long-chain trans-2,3-dehydroacyl-CoA + NADPH + H+ (R10828, EC 1.3.1.93). Catalysed by very-long-chain enoyl-CoA reductase: Sc2 (111245145).
  Sphinganine <=> Sphinganine 1-phosphate. ATP + Sphinganine <=> ADP + Sphinganine 1-phosphate (R02976, EC 2.7.1.91). Catalysed by sphingosine kinase: 111252230.
  Sphinganine 1-phosphate <=> Ethanolamine phosphate. Sphinganine 1-phosphate <=> Ethanolamine phosphate + Hexadecanal (R02464, EC 4.1.2.27). Catalysed by sphinganine-1-phosphate aldolase: Sply.
  Ethanolamine phosphate <=> Acetaldehyde. Ethanolamine phosphate + H2O <=> Acetaldehyde + Ammonia + Orthophosphate (R00748, EC 4.2.3.2). Catalysed by ethanolamine-phosphate phospho-lyase: 111244905.
  Sphinganine <=> Dihydroceramide. Dihydroceramide + H2O <=> Fatty acid + Sphinganine (R06518, EC 3.5.1.23). Catalysed by dihydroceramidase: bwa (111245623); acid ceramidase: 111244233.
  Sphinganine <=> Sphinganine 1-phosphate. Sphinganine 1-phosphate + H2O <=> Sphinganine + Orthophosphate (R06520, EC 3.1.3.4). Catalysed by phospholipid phosphatase: 111245093, 111250473.
  Phytosphingosine <=> Phytoceramide. Phytoceramide + H2O <=> Fatty acid + Phytosphingosine (R06528, EC 3.5.1.23). Catalysed by acid ceramidase: 111244233.
  N-Acylsphingosine <=> Ceramide 1-phosphate. ATP + N-Acylsphingosine <=> ADP + Ceramide 1-phosphate (R01495, EC 2.7.1.138). Catalysed by ceramide kinase: Cerk (111246278).
  N-Acylsphingosine <=> Sphingosine. Acyl-CoA + Sphingosine <=> CoA + N-Acylsphingosine (R01496, EC 2.3.1.291, 2.3.1.299). Catalysed by sphingoid base N-stearoyltransferase: 111247331, 111248462; sphingoid base N-palmitoyltransferase: schlank.
  Sphingosine <=> Sphingosine 1-phosphate. Sphingosine 1-phosphate + H2O <=> Sphingosine + Orthophosphate (R06521, EC 3.1.3.4). Catalysed by phospholipid phosphatase: 111245093, 111250473.
  N-Acylsphingosine <=> Glucosylceramide. Glucosylceramide + H2O <=> D-Glucose + N-Acylsphingosine (R01498, EC 3.2.1.45). Catalysed by glucosylceramidase: 111255530.
  N-Acylsphingosine <=> Sphingomyelin. Sphingomyelin + H2O <=> N-Acylsphingosine + Choline phosphate (R02541, EC 3.1.4.12). Catalysed by sphingomyelin phosphodiesterase: 111244389, 111248726, 111253323, 111254074, 111254980; sphingomyelin phosphodiesterase 2: nSMase (111245709); sphingomyelin phosphodiesterase 4: 111249883.
  N-Acylsphingosine <=> Ceramide 1-phosphate. Ceramide 1-phosphate + H2O <=> N-Acylsphingosine + Orthophosphate (R06522, EC 3.1.3.4). Catalysed by phospholipid phosphatase: 111245093, 111250473.
  N-Acylsphingosine <=> Sphingomyelin. N-Acylsphingosine + Phosphatidylcholine <=> Sphingomyelin + 1,2-Diacyl-sn-glycerol (R08969, EC 2.7.8.27). Catalysed by sphingomyelin synthase / ceramide phosphoethanolamine synthase / phosphatidylethanolamine phospholipase C: 111243391.
  S-(Hydroxymethyl)glutathione <=> S-Formylglutathione. S-(Hydroxymethyl)glutathione + NAD+ <=> S-Formylglutathione + NADH + H+ (R06983, EC 1.1.1.284). Catalysed by S-(hydroxymethyl)glutathione dehydrogenase / alcohol dehydrogenase: Fdh.
  S-Formylglutathione <=> Formate. S-Formylglutathione + H2O <=> Formate + Glutathione (R00527, EC 3.1.2.12). Catalysed by S-formylglutathione hydrolase: 111250764.
  (GlcNAc)2 (Man)5 (Asn)1 <=> (GlcNAc)3 (Man)5 (Asn)1. UDP-N-acetyl-D-glucosamine + G00012 <=> UDP + G00013 (R05983, EC 2.4.1.101). Catalysed by alpha-1,3-mannosyl-glycoprotein beta-1,2-N-acetylglucosaminyltransferase: 111248188, 111251941.
  Dopamine <=> 3,4-Dihydroxyphenylacetaldehyde. Dopamine + H2O + Oxygen <=> 3,4-Dihydroxyphenylacetaldehyde + Ammonia + Hydrogen peroxide (R04300, EC 1.4.3.4). Catalysed by monoamine oxidase: 111245961, 111253414.
  3-Methoxytyramine <=> 3-Methoxy-4-hydroxyphenylacetaldehyde. 3-Methoxytyramine + H2O + Oxygen <=> 3-Methoxy-4-hydroxyphenylacetaldehyde + Hydrogen peroxide + Ammonia (R04890, EC 1.4.3.4). Catalysed by monoamine oxidase: 111245961, 111253414.
  3-Methoxy-4-hydroxyphenylacetaldehyde <=> Homovanillate. 3-Methoxy-4-hydroxyphenylacetaldehyde + NAD+ + H2O <=> Homovanillate + NADH + H+ (R04888, EC 1.2.1.5). Catalysed by aldehyde dehydrogenase (NAD(P)+): 111246402.
  3-Methoxy-4-hydroxyphenylacetaldehyde <=> Homovanillate. 3-Methoxy-4-hydroxyphenylacetaldehyde + NADP+ + H2O <=> Homovanillate + NADPH + H+ (R04889, EC 1.2.1.5). Catalysed by aldehyde dehydrogenase (NAD(P)+): 111246402.
  5-Oxoproline <=> L-Glutamate. ATP + 5-Oxoproline + 2 H2O <=> ADP + Orthophosphate + L-Glutamate (R00251, EC 3.5.2.9). Catalysed by 5-oxoprolinase (ATP-hydrolysing): 111252938.
  Propanoate <=> Propanoyl-CoA. ATP + Propanoate + CoA <=> AMP + Diphosphate + Propanoyl-CoA (R00925, EC 6.2.1.1). Catalysed by acetyl-CoA synthetase: AcCoAS.
  D-Tagatose 6-phosphate <=> D-Tagatose 1,6-bisphosphate. D-Tagatose 6-phosphate + ATP <=> D-Tagatose 1,6-bisphosphate + ADP (R03236, EC 2.7.1.11). Catalysed by 6-phosphofructokinase 1: Pfk.
  D-Tagatose 6-phosphate <=> D-Tagatose 1,6-bisphosphate. CTP + D-Tagatose 6-phosphate <=> CDP + D-Tagatose 1,6-bisphosphate (R03237, EC 2.7.1.11). Catalysed by 6-phosphofructokinase 1: Pfk.
  D-Tagatose 6-phosphate <=> D-Tagatose 1,6-bisphosphate. UTP + D-Tagatose 6-phosphate <=> UDP + D-Tagatose 1,6-bisphosphate (R03238, EC 2.7.1.11). Catalysed by 6-phosphofructokinase 1: Pfk.
  D-Tagatose 6-phosphate <=> D-Tagatose 1,6-bisphosphate. ITP + D-Tagatose 6-phosphate <=> IDP + D-Tagatose 1,6-bisphosphate (R03239, EC 2.7.1.11). Catalysed by 6-phosphofructokinase 1: Pfk.
  D-myo-Inositol 1,4,5-trisphosphate <=> 1D-myo-Inositol 1,4-bisphosphate. D-myo-Inositol 1,4,5-trisphosphate + H2O <=> 1D-myo-Inositol 1,4-bisphosphate + Orthophosphate (R03394, EC 3.1.3.56). Catalysed by inositol polyphosphate 5-phosphatase INPP5A: 5PtaseI; inositol polyphosphate 5-phosphatase INPP5J/K: 111247264.
  1D-myo-Inositol 1,4-bisphosphate <=> myo-Inositol 4-phosphate. 1D-myo-Inositol 1,4-bisphosphate + H2O <=> myo-Inositol 4-phosphate + Orthophosphate (R03393, EC 3.1.3.57). Catalysed by inositol polyphosphate 1-phosphatase: Ipp.
  myo-Inositol 4-phosphate <=> myo-Inositol. myo-Inositol 4-phosphate + H2O <=> myo-Inositol + Orthophosphate (R01186, EC 3.1.3.25). Catalysed by myo-inositol-1(or 4)-monophosphatase: 111252105.
  D-myo-Inositol 1,4,5-trisphosphate <=> 1D-myo-Inositol 1,3,4,5-tetrakisphosphate. 1D-myo-Inositol 1,3,4,5-tetrakisphosphate + H2O <=> D-myo-Inositol 1,4,5-trisphosphate + Orthophosphate (R03434, EC 3.1.3.62). Catalysed by multiple inositol-polyphosphate phosphatase / 2,3-bisphosphoglycerate 3-phosphatase: 111246308, 111246728.
  1D-myo-Inositol 1,3,4,5-tetrakisphosphate <=> 1D-myo-Inositol 1,3,4-trisphosphate. ATP + 1D-myo-Inositol 1,3,4-trisphosphate <=> ADP + 1D-myo-Inositol 1,3,4,5-tetrakisphosphate (R03428, EC 2.7.1.159). Catalysed by inositol-1,3,4-trisphosphate 5/6-kinase / inositol-tetrakisphosphate 1-kinase: 111243985.
  D-myo-Inositol 1,4,5-trisphosphate <=> 1D-myo-Inositol 1,4,5,6-tetrakisphosphate. ATP + D-myo-Inositol 1,4,5-trisphosphate <=> ADP + 1D-myo-Inositol 1,4,5,6-tetrakisphosphate (R05800, EC 2.7.1.151). Catalysed by inositol-polyphosphate multikinase: 111247506, 111247509.
  1D-myo-Inositol 1,4,5,6-tetrakisphosphate <=> 1D-myo-Inositol 1,3,4,5,6-pentakisphosphate. ATP + 1D-myo-Inositol 1,4,5,6-tetrakisphosphate <=> ADP + 1D-myo-Inositol 1,3,4,5,6-pentakisphosphate (R05801, EC 2.7.1.151). Catalysed by inositol-polyphosphate multikinase: 111247506, 111247509.
  4-Aminobutyraldehyde <=> 4-Aminobutanoate. 4-Aminobutyraldehyde + NADP+ + H2O <=> 4-Aminobutanoate + NADPH + H+ (R01986, EC 1.2.1.3). Catalysed by aldehyde dehydrogenase (NAD+): 111246401, 111251881, Aldh; aldehyde dehydrogenase family 7 member A1: Aldh7A1.
  4-Aminobutyraldehyde <=> 4-Aminobutanoate. 4-Aminobutyraldehyde + NAD+ + H2O <=> 4-Aminobutanoate + NADH + H+ (R02549, EC 1.2.1.3). Catalysed by aldehyde dehydrogenase (NAD+): 111246401, 111251881, Aldh; aldehyde dehydrogenase family 7 member A1: Aldh7A1.
  Putrescine <=> N-Acetylputrescine. Acetyl-CoA + Putrescine <=> CoA + N-Acetylputrescine (R01154, EC 2.3.1.57). Catalysed by diamine N-acetyltransferase: 111247771, 111252283.
  Spermidine <=> Spermine. S-Adenosylmethioninamine + Spermidine <=> 5'-Methylthioadenosine + Spermine (R02869, EC 2.5.1.22). Catalysed by spermine synthase: Sms (111250423).
  5-Hydroxy-N-formylkynurenine <=> 5-Hydroxykynurenine. 5-Hydroxy-N-formylkynurenine + H2O <=> 5-Hydroxykynurenine + Formate (R04911, EC 3.5.1.9). Catalysed by arylformamidase: 111246990, 111247566.
  L-Noradrenaline <=> 3,4-Dihydroxymandelaldehyde. L-Noradrenaline + H2O + Oxygen <=> 3,4-Dihydroxymandelaldehyde + Ammonia + Hydrogen peroxide (R02532, EC 1.4.3.4). Catalysed by monoamine oxidase: 111245961, 111253414.
  3,4-Dihydroxymandelaldehyde <=> L-Adrenaline. L-Adrenaline + H2O + Oxygen <=> 3,4-Dihydroxymandelaldehyde + Methylamine + Hydrogen peroxide (R02919, EC 1.4.3.4). Catalysed by monoamine oxidase: 111245961, 111253414.
  L-Metanephrine <=> 3-Methoxy-4-hydroxyphenylglycolaldehyde. L-Metanephrine + H2O + Oxygen <=> 3-Methoxy-4-hydroxyphenylglycolaldehyde + Hydrogen peroxide + Methylamine (R04894, EC 1.4.3.4). Catalysed by monoamine oxidase: 111245961, 111253414.
  3-Methoxy-4-hydroxyphenylglycolaldehyde <=> 3-Methoxy-4-hydroxymandelate. 3-Methoxy-4-hydroxyphenylglycolaldehyde + NAD+ + H2O <=> 3-Methoxy-4-hydroxymandelate + NADH + H+ (R04891, EC 1.2.1.5). Catalysed by aldehyde dehydrogenase (NAD(P)+): 111246402.
  3-Methoxy-4-hydroxyphenylglycolaldehyde <=> 3-Methoxy-4-hydroxymandelate. 3-Methoxy-4-hydroxyphenylglycolaldehyde + NADP+ + H2O <=> 3-Methoxy-4-hydroxymandelate + NADPH + H+ (R04892, EC 1.2.1.5). Catalysed by aldehyde dehydrogenase (NAD(P)+): 111246402.
  3,4-Dihydroxymandelaldehyde <=> 3,4-Dihydroxyphenylethyleneglycol. 3,4-Dihydroxyphenylethyleneglycol + NAD+ <=> 3,4-Dihydroxymandelaldehyde + NADH + H+ (R04880, EC 1.1.1.1). Catalysed by S-(hydroxymethyl)glutathione dehydrogenase / alcohol dehydrogenase: Fdh.
  3,4-Dihydroxymandelaldehyde <=> 3,4-Dihydroxymandelate. 3,4-Dihydroxymandelaldehyde + NAD+ + H2O <=> 3,4-Dihydroxymandelate + NADH + H+ (R04882, EC 1.2.1.5). Catalysed by aldehyde dehydrogenase (NAD(P)+): 111246402.
  3,4-Dihydroxymandelaldehyde <=> 3,4-Dihydroxymandelate. 3,4-Dihydroxymandelaldehyde + NADP+ + H2O <=> 3,4-Dihydroxymandelate + NADPH + H+ (R04883, EC 1.2.1.5). Catalysed by aldehyde dehydrogenase (NAD(P)+): 111246402.
  L-Normetanephrine <=> 3-Methoxy-4-hydroxyphenylglycolaldehyde. L-Normetanephrine + H2O + Oxygen <=> 3-Methoxy-4-hydroxyphenylglycolaldehyde + Ammonia + Hydrogen peroxide (R04893, EC 1.4.3.4). Catalysed by monoamine oxidase: 111245961, 111253414.
  L-Glutamate 5-semialdehyde <=> L-Glutamate. L-Glutamate 5-semialdehyde + NAD+ + H2O <=> L-Glutamate + NADH + H+ (R00245, EC 1.2.1.88). Catalysed by 1-pyrroline-5-carboxylate dehydrogenase: P5CDh1.
  3'-Phosphoadenylyl sulfate <=> Adenylyl sulfate. 3'-Phosphoadenylyl sulfate + H2O <=> Adenylyl sulfate + Orthophosphate (R00508, EC 3.1.3.7). Catalysed by 3'(2'), 5'-bisphosphate nucleotidase: 111249802, 111250229; Golgi-resident PAP phosphatase: 111248583.
  D-Galactose <=> Galactitol. D-Galactose + NADH + H+ <=> Galactitol + NAD+ (R01093, EC 1.1.1.21). Catalysed by aldehyde reductase: 111255263.
  D-Galactose <=> Galactitol. D-Galactose + NADPH + H+ <=> Galactitol + NADP+ (R01095, EC 1.1.1.21). Catalysed by aldehyde reductase: 111255263.
  UDP-alpha-D-galactose <=> Lactose. UDP-alpha-D-galactose + D-Glucose <=> UDP + Lactose (R00503, EC 2.4.1.22). Catalysed by beta-1,4-galactosyltransferase 2: 111243827.
  Lactose <=> alpha-D-Glucose + D-Galactose. Lactose + H2O <=> alpha-D-Glucose + D-Galactose (R01678, EC 3.2.1.23). Catalysed by beta-galactosidase: Ect3.
  1-Alkyl-2-acylglycerol <=> 1-Alkyl-2-acylglycerophosphoethanolamine. CDP-ethanolamine + 1-Alkyl-2-acylglycerol <=> CMP + 1-Alkyl-2-acylglycerophosphoethanolamine (R06364, EC 2.7.8.1). Catalysed by ethanolaminephosphotransferase: 111248623, bbc; choline/ethanolamine phosphotransferase: 111248031.
  sn-Glycerol 3-phosphate <=> Glycerone phosphate. sn-Glycerol 3-phosphate + NAD+ <=> Glycerone phosphate + NADH + H+ (R00842, EC 1.1.1.8). Catalysed by glycerol-3-phosphate dehydrogenase (NAD+): Gpdh1 (111244103).
  sn-Glycerol 3-phosphate <=> Glycerol. ATP + Glycerol <=> ADP + sn-Glycerol 3-phosphate (R00847, EC 2.7.1.30). Catalysed by glycerol kinase: Gk1 (111246526).
  sn-Glycerol 3-phosphate <=> Glycerone phosphate. sn-Glycerol 3-phosphate + FAD <=> Glycerone phosphate + FADH2 (R00848, EC 1.1.5.3). Catalysed by glycerol-3-phosphate dehydrogenase: Gpo1 (111253022).
  1-Alkyl-2-acetyl-sn-glycerol <=> 2-Acetyl-1-alkyl-sn-glycero-3-phosphocholine. CDP-choline + 1-Alkyl-2-acetyl-sn-glycerol <=> CMP + 2-Acetyl-1-alkyl-sn-glycero-3-phosphocholine (R04321, EC 2.7.8.2). Catalysed by choline/ethanolamine phosphotransferase: 111248031.
  2-Acetyl-1-alkyl-sn-glycero-3-phosphocholine <=> 1-Organyl-2-lyso-sn-glycero-3-phosphocholine. Acetyl-CoA + 1-Organyl-2-lyso-sn-glycero-3-phosphocholine <=> CoA + 2-Acetyl-1-alkyl-sn-glycero-3-phosphocholine (R03437, EC 2.3.1.67). Catalysed by lysophosphatidylcholine acyltransferase / lyso-PAF acetyltransferase: 111243487.
